One subsystem of Psychrobacter_sp__A19_bc63__testmultiplegenomes_RAST_fbamodel_SEED_model (TheMEMOLab/SalmonMicrobialGenomeAtlas_SMGA), a genome-scale metabolic model of Psychrobacter sp.: 18 reactions and 17 genes.
The model file names no subsystems; reactions are grouped by the subsystem or pathway that their identifiers have in BiGG, VMH, KEGG or MetaCyc, so a group may be only a fragment of its pathway.

reaction | equation | compartment | EC | gene rule | PMID
phosphoenolpyruvate D arabinose 5 phosphate C 1 carboxyvinyltransferase phosphate hydrolysing 2 carboxy 2 oxoethyl forming | H2O + Phosphoenolpyruvate + D-Arabinose5-phosphate -> Phosphate + 3-Deoxy-D-manno-octulosonate8-phosphate | cytosol_0 | 2.5.1.55, 4.1.2.16 | Psychrobacter_sp._A19_bc63__testmultiplegenomes.RAST.CDS.2537 or Psychrobacter_sp._A19_bc63__testmultiplegenomes.RAST.CDS.2538 | -
3-Deoxy-D-manno-octulosonate-8-phosphate 8-phosphohydrolase | H2O + 3-Deoxy-D-manno-octulosonate8-phosphate -> Phosphate + KDO | cytosol_0 | 3.1.3.45 | Psychrobacter_sp._A19_bc63__testmultiplegenomes.RAST.CDS.1488 | -
CTP:3-deoxy-D-manno-octulosonate cytidylyltransferase | CTP + KDO -> PPi + H+ + CMP-KDO | cytosol_0 | 2.7.7.38 | Psychrobacter_sp._A19_bc63__testmultiplegenomes.RAST.CDS.1182 | -
CMP 3 deoxy D manno oct 2 ulosonate KDO lipid IVA 3 deoxy D manno oct 2 ulosonate transferase | CMP-KDO + KDO-lipid IV(A) <-> CMP + H+ + kdo2-lipid iva | cytosol_0 | 2.4.99.13 | Psychrobacter_sp._A19_bc63__testmultiplegenomes.RAST.CDS.2422 | -
Endotoxin Synthesis (lauroyl transferase) | kdo2-lipid iva + Dodecanoyl-ACP -> Lauroyl-KDO2-lipid IV(A) + ACP | cytosol_0 | 2.3.1.-, 2.3.1.241 | Psychrobacter_sp._A19_bc63__testmultiplegenomes.RAST.CDS.985 or Psychrobacter_sp._A19_bc63__testmultiplegenomes.RAST.CDS.984 or Psychrobacter_sp._A19_bc63__testmultiplegenomes.RAST.CDS.986 or Psychrobacter_sp._A19_bc63__testmultiplegenomes.RAST.CDS.1911 | -
Endotoxin Synthesis (myristoyl transferase) | Myristoyl-ACP + Lauroyl-KDO2-lipid IV(A) -> kdo2-lipid a + ACP | cytosol_0 | 2.3.1.- | unknown gene | -
CMP 3 deoxy D manno oct 2 ulosonate lipid IVA 3 deoxy D manno oct 2 ulosonate transferase | CMP-KDO + Lipid IV(A) <-> CMP + H+ + KDO-lipid IV(A) | cytosol_0 | 2.4.99.12 | Psychrobacter_sp._A19_bc63__testmultiplegenomes.RAST.CDS.2422 | -
3 Hydroxytetradecanoly acyl carrier protein UDP N acetyl glucosamine 3 O 3 hydroxytetradecanoyltransferase | UDP-N-acetylglucosamine + H+ + HMA -> UDP-3-O-(beta-hydroxymyristoyl)-N-acetylglucosamine + ACP | cytosol_0 | 2.3.1.129 | Psychrobacter_sp._A19_bc63__testmultiplegenomes.RAST.CDS.2338 or Psychrobacter_sp._A19_bc63__testmultiplegenomes.RAST.CDS.607 | -
UDP 3 O 3R 3 hydroxymyristoyl N acetylglucosamine amidohydrolase | H2O + UDP-3-O-(beta-hydroxymyristoyl)-N-acetylglucosamine <-> Acetate + UDP-3-O-(beta-hydroxymyristoyl)-D-glucosamine | cytosol_0 | 3.5.1.108 | Psychrobacter_sp._A19_bc63__testmultiplegenomes.RAST.CDS.2752 or Psychrobacter_sp._A19_bc63__testmultiplegenomes.RAST.CDS.2751 | -
3R 3 hydroxymyristoyl acyl carrier protein UDP 3 O 3R 3 hydroxymyristoyl alpha D glucosamine N acetyltransferase | UDP-3-O-(beta-hydroxymyristoyl)-D-glucosamine + HMA -> UDP-2,3-bis(3-hydroxytetradecanoyl)glucosamine + ACP | cytosol_0 | 2.3.1.191 | Psychrobacter_sp._A19_bc63__testmultiplegenomes.RAST.CDS.2340 | -
UDP 2 3 bis3 hydroxytetradecanoylglucosamine 2 3 bis 3 hydroxytetradecanoyl alpha D glucosaminyl 1 phosphate 2 3 bis3 hydroxytetradecanoyl glucosaminyltransferase | UDP-2,3-bis(3-hydroxytetradecanoyl)glucosamine + Lipid X <-> UDP + Lipid A disaccharide | cytosol_0 | 2.4.1.182 | Psychrobacter_sp._A19_bc63__testmultiplegenomes.RAST.CDS.1469 | -
ATP 2 3 2 3 tetrakis3 hydroxytetradecanoyl D glucosaminyl beta D 1 6 glucosaminyl alpha phosphate 4 O phosphotransferase | ATP + Lipid A disaccharide -> ADP + H+ + Lipid IV(A) | cytosol_0 | 2.7.1.130 | Psychrobacter_sp._A19_bc63__testmultiplegenomes.RAST.CDS.1181 | -
UDP 2 3 bis3R 3 hydroxymyristoyl alpha D glucosamine 2 3 bis3R 3 hydroxymyristoyl beta D glucosaminyl 1 phosphate phosphohydrolase | H2O + UDP-2,3-bis(3-hydroxytetradecanoyl)glucosamine -> 2 H+ + UMP + Lipid X | cytosol_0 | 3.6.1.54 | Psychrobacter_sp._A19_bc63__testmultiplegenomes.RAST.CDS.1004 | -
D glycero beta D manno heptose 7 phosphate aldose ketose isomerase | Sedoheptulose7-phosphate -> D-Glycero-D-manno-heptose7-phosphate | cytosol_0 | 5.3.1.28 | unknown gene | -
ATP D glycero beta D manno heptose 7 phosphate 1 phosphotransferase | D-Glycero-D-manno-heptose7-phosphate + ATP -> D-Glycero-D-manno-heptose1-7-bisphosphate + ADP + H+ | cytosol_0 | 2.7.1.167 | unknown gene | -
D glycero beta D manno heptose 1 7 bisphosphate 7 phosphohydrolase | H2O + D-Glycero-D-manno-heptose1-7-bisphosphate -> Phosphate + D-Glycero-D-manno-heptose1-phosphate | cytosol_0 | 3.1.3.82 | unknown gene | -
ATP D glycero beta D manno heptose 1 phosphate adenylyltransferase | D-Glycero-D-manno-heptose1-phosphate + ATP -> PPi + ADP-D-glycero-D-manno-heptose | cytosol_0 | 2.7.7.70 | unknown gene | -
ADP-D-glycero-D-manno-heptose 6-epimerase | ADP-D-glycero-D-manno-heptose -> ADP-L-glycero-D-manno-heptose | cytosol_0 | 5.1.3.20 | unknown gene | -

Subsystem: Lipopolysaccharide biosynthesis